One subsystem of Lreu_LR6 (Lactobacillus_reuteri_MM41A_GEM), a genome-scale metabolic model of Limosilactobacillus reuteri: 3 reactions and 1 gene.
The model file names no subsystems; reactions are grouped by the subsystem or pathway that their identifiers have in BiGG, VMH, KEGG or MetaCyc, so a group may be only a fragment of its pathway.

- (R,R)-2,3-Butanediol + NAD+ <-> R Acetoin + H+ + NADH in the cytosol. (R,R)-butanediol dehydrogenase (EC 1.1.1.4), encoded by DKZ32_00820. MetaNetX MNXR96327.
- R Acetoin + NAD+ <-> Diacetyl + H+ + NADH in the cytosol. Acetoin dehydrogenase (EC 1.1.1.303), encoded by DKZ32_00820. Rhea 22900, 22901; KEGG R02855; MetaNetX MNXR95419.
- CO2 + H2O <-> H+ + Bicarbonate in the cytosol. HCO3 equilibration reaction (EC 4.2.1.1), no gene assigned. Rhea 10748, 10749; KEGG R00132, R10092; MetaNetX MNXR100482.

Subsystem: Butanoate metabolism